One subsystem of AGORA2 Enterococcus faecium 1231502, a genome-scale metabolic model of Enterococcus faecium 1231502, version 2.01: 3 reactions and 5 genes.

reaction | equation | compartment | EC | gene rule | PMID
Biotin-amide amidohydrolase | Biotin amide + Water ⇌ Biotin + Ammonium | cytosol | - | EFQG_RS15600 | -
biotin-carboxyl-carrier-protein:carbon-dioxide ligase (ADP-forming) | Holocarboxylase (biotin covalent bound to Lys residue of apoC) + ATP + Bicarbonate → ADP + Carboxybiotin-carboxyl-carrier protein + proton + hydrogenphosphate | cytosol | - | (EFQG_RS17270 and EFQG_RS17280 and EFQG_RS14095 and unknown gene) or WP_002302886.1 | -
Biotinidase (Biotin) | Biocytin + Water → Biotin + L-lysine | cytosol | 3.5.1.12 | EFQG_RS15600 | -

Subsystem: Biotin metabolism